model_Cauris2020 (icakin/Candidas): Amino sugar and nucleotide sugar metabolism
Organism: an organism or community that the file does not name
20 reactions and 25 genes.

1. Chitobiose + H2O => 2 N-Acetyl-D-glucosamine (R00022__cyto), EC 3.1.1.67
   C01674_Chitobiose + C00001 => 2 C00140_N-Acetyl-D-glucosamine  (cytoplasmic)
   Genes: XP_025341196.1

2. ATP + N-Acetyl-D-glucosamine <=> ADP + N-Acetyl-D-glucosamine 6-phosphate (R01201__cyto), EC 2.7.1.59
   C00002_ATP + C00140_N-Acetyl-D-glucosamine <=> C00008_ADP + C00357_N-Acetyl-D-glucosamine 6-phosphate  (cytoplasmic)
   Genes: XP_025344429.1

3. ATP + D-Mannose <=> ADP + D-Mannose 6-phosphate (R01326__cyto), EC 2.7.1.1, 2.7.1.7
   C00002_ATP + C00159_D-Mannose <=> C00008_ADP + C00275_D-Mannose 6-phosphate  (cytoplasmic)
   Genes: XP_025342548.1 or XP_025343090.1 or XP_025343315.1

4. ATP + D-Glucosamine <=> ADP + D-Glucosamine 6-phosphate (R01961__cyto), EC 2.7.1.1, 2.7.1.8
   C00002_ATP + C00329_D-Glucosamine <=> C00008_ADP + C00352_D-Glucosamine 6-phosphate  (cytoplasmic)
   Genes: XP_025342548.1 or XP_025343090.1 or XP_025343315.1

5. ATP + beta-D-Fructose <=> ADP + beta-D-Fructose 6-phosphate (R03920__cyto), EC 2.7.1.1, 2.7.1.4
   C02336_beta-D-Fructose + C00002_ATP <=> C00008_ADP + C05345_beta-D-Fructose 6-phosphate  (cytoplasmic)
   Genes: XP_025342548.1 or XP_025343090.1 or XP_025343315.1

6. D-Mannose 6-phosphate <=> beta-D-Fructose 6-phosphate (R01819__cyto), EC 5.3.1.8
   C00275_D-Mannose 6-phosphate <=> C05345_beta-D-Fructose 6-phosphate  (cytoplasmic)
   Genes: XP_025343487.1

7. alpha-D-Glucose 6-phosphate <=> beta-D-Fructose 6-phosphate (R02740__cyto), EC 5.3.1.9
   C00668_alpha-D-Glucose 6-phosphate <=> C05345_beta-D-Fructose 6-phosphate  (cytoplasmic)
   Genes: XP_025339672.1

8. L-Glutamine + D-Fructose 6-phosphate <=> L-Glutamate + D-Glucosamine 6-phosphate (R00768__cyto), EC 2.6.1.16
   C00064_L-Glutamine + C00085_D-Fructose 6-phosphate <=> C00352_D-Glucosamine 6-phosphate + C00025_L-Glutamate  (cytoplasmic)
   Genes: XP_025341162.1

9. N-Acetyl-D-glucosamine 6-phosphate + H2O <=> D-Glucosamine 6-phosphate + Acetate (R02059__cyto), EC 3.5.1.25
   C00357_N-Acetyl-D-glucosamine 6-phosphate + C00001 <=> C00352_D-Glucosamine 6-phosphate + C00033_Acetate  (cytoplasmic)
   Genes: XP_025343088.1

10. Acetyl-CoA + D-Glucosamine 6-phosphate => CoA + N-Acetyl-D-glucosamine 6-phosphate (R02058__cyto), EC 2.3.1.4
   C00024_Acetyl-CoA + C00352_D-Glucosamine 6-phosphate => C00357_N-Acetyl-D-glucosamine 6-phosphate + C00010_CoA  (cytoplasmic)
   Genes: XP_025342647.1

11. N-Acetyl-D-glucosamine 6-phosphate <=> N-Acetyl-alpha-D-glucosamine 1-phosphate (R08193__cyto), EC 5.4.2.3
   C00357_N-Acetyl-D-glucosamine 6-phosphate <=> C04501_N-Acetyl-alpha-D-glucosamine 1-phosphate  (cytoplasmic)
   Genes: XP_025343368.1

12. UTP + N-Acetyl-alpha-D-glucosamine 1-phosphate <=> Diphosphate + UDP-N-acetyl-alpha-D-glucosamine (R00416__cyto), EC 2.7.7.23
   C00075_UTP + C04501_N-Acetyl-alpha-D-glucosamine 1-phosphate <=> C00043_UDP-N-acetyl-alpha-D-glucosamine + C00013_Diphosphate  (cytoplasmic)
   Genes: XP_025341770.1

13. UTP + D-Glucose 1-phosphate <=> Diphosphate + UDP-glucose (R00289__cyto), EC 2.7.7.64, 2.7.7.9
   C00075_UTP + C00103_D-Glucose 1-phosphate <=> C00029_UDP-glucose + C00013_Diphosphate  (cytoplasmic)
   Genes: XP_025343707.1

14. GTP + D-Mannose 1-phosphate <=> Diphosphate + GDP-mannose (R00885__cyto), EC 2.7.7.13
   C00636_D-Mannose 1-phosphate + C00044_GTP <=> C00096_GDP-mannose + C00013_Diphosphate  (cytoplasmic)
   Genes: XP_025342482.1

15. UDP-N-acetyl-alpha-D-glucosamine => UDP + Chitin (monomer) (R02335__cyto), EC 2.4.1.16
   C00043_UDP-N-acetyl-alpha-D-glucosamine => M8410_Chitin (monomer) + C00015_UDP  (cytoplasmic)
   Genes: XP_025341366.1 or XP_025341926.1 or XP_025342260.1 or XP_025343048.1

16. D-Glucosamine 6-phosphate + H2O => D-Fructose 6-phosphate + Ammonia (R00765__cyto), EC 2.7.1.90
   C00352_D-Glucosamine 6-phosphate + C00001 => C00014_Ammonia + C00085_D-Fructose 6-phosphate  (cytoplasmic)
   Genes: XP_025343089.1

17. D-Mannose 6-phosphate <=> D-Mannose 1-phosphate (R01818__cyto), EC 5.4.2.8
   C00275_D-Mannose 6-phosphate <=> C00636_D-Mannose 1-phosphate  (cytoplasmic)
   Genes: XP_025341134.1

18. D-Glucose 1-phosphate <=> alpha-D-Glucose 6-phosphate (R00959__cyto), EC 5.4.2.2, 5.4.2.5
   C00103_D-Glucose 1-phosphate <=> C00668_alpha-D-Glucose 6-phosphate  (cytoplasmic)
   Genes: XP_025340691.1 or XP_025343401.1

19. NADH + 2 Ferricytochrome b5 <=> NAD+ + H+ + 2 Ferrocytochrome b5 (R00100__cyto), EC 1.6.2.2
   C00004_NADH + 2 C00996_Ferricytochrome b5 <=> C00003_NAD+ + C00080_H+ + 2 C00999_Ferrocytochrome b5  (cytoplasmic)
   Genes: XP_025340368.1 or XP_025340793.1 or XP_025344777.1

20. ATP + alpha-D-Glucose => ADP + alpha-D-Glucose 6-phosphate (R01786__cyto), EC 2.7.1.2, 2.7.1.1
   C00267_alpha-D-Glucose + C00002_ATP => C00008_ADP + C00668_alpha-D-Glucose 6-phosphate  (cytoplasmic)
   Genes: XP_025342548.1 or XP_025343090.1 or XP_025343315.1

Genes: XP_025341162.1, XP_025343088.1, XP_025341134.1, XP_025344429.1, XP_025341196.1, XP_025342548.1, XP_025343090.1, XP_025343315.1, XP_025343368.1, XP_025342647.1, XP_025343707.1, XP_025343487.1, XP_025340691.1, XP_025343401.1, XP_025341366.1, XP_025341926.1, XP_025342260.1, XP_025343048.1, XP_025339672.1, XP_025343089.1, XP_025341770.1, XP_025340368.1, XP_025340793.1, XP_025344777.1, XP_025342482.1